GCF_009874195.1 (pascalaldo/bigg_models_data), a genome-scale metabolic model of an organism or community that the file does not name: subsystems with one or two reactions
The model file names no subsystems; reactions are grouped by the subsystem or pathway that their identifiers have in BiGG, VMH, KEGG or MetaCyc, so a group may be only a fragment of its pathway.

Alternate Carbon
1. 1,3-propanediol dehydrogenase (13PPDH2_1)
   H+ + L-Lactaldehyde + NADPH <-> 1,3-Propanediol + NADP+  (cytosol)
   Genes: CLOINNGCF_009874195_08905

Pantothenate and CoA biosynthesis
1. 2-dehydropantoate formaldehyde-lyase (3-methyl-2-oxobutanoate-forming) (2DHPFALDL), EC 2.1.2.11, 4.1.2.12
   2-Dehydropantoate <-> 3-Methyl-2-oxobutanoate + Formaldehyde  (cytosol)

Aromatic Acid Breakdown
1. Aldehyde dehydrogenase  4 hydroxyphenylacetaldehyde  NAD (4HALDD), EC 1.2.1.53
   4-Hydroxyphenylacetaldehyde + H2O + NAD+ <-> 4-Hydroxyphenylacetate + 2 H+ + NADH  (cytosol)
   Genes: CLOINNGCF_009874195_19340

Energy Production and Conversion
1. Salicin 6-phosphate glucohydrolase (6PHBG2)
   H2O + Salicin 6-phosphate <-> 2-(Hydroxymethyl)phenol + Beta D glucose 6 phosphate  (cytosol)
   Genes: CLOINNGCF_009874195_13340
2. Glyceraldehyde-3-phosphate dehydrogenase (GAPD_1)
   Glyceraldehyde 3-phosphate + NAD+ + Phosphate -> 3-Phospho-D-glyceroyl phosphate + NADH + H+  (cytosol)
   Genes: CLOINNGCF_009874195_04040

Alternate Carbon, Butanediol Metabolism
1. Acetoin dehydrogenase (ACTD2)
   R Acetoin + CoA + NAD+ -> Acetaldehyde + Acetyl-CoA + H+ + NADH  (cytosol)
   Genes: CLOINNGCF_009874195_00405 or CLOINNGCF_009874195_02045

aminophosphonate metabolism
1. 2 aminoethylphosphonate pyruvate transaminase (AEPPYRTA), EC 2.6.1.37
   2-Aminoethylphosphonate + Pyruvate -> Phosphonoacetaldehyde + L-Alanine + H+  (cytosol)
   Genes: CLOINNGCF_009874195_17650
2. Phosphonoacetaldehyde hydrolase (PALDH), EC 3.11.1.1
   Phosphonoacetaldehyde + H2O -> Acetaldehyde + Phosphate  (cytosol)
   Genes: CLOINNGCF_009874195_17650

Coenzymes and prosthetic groups
1. 4 amino 5 hydroxymethyl 2 methylpyrimidine synthetase (AHMMPS_1)
   5-amino-1-(5-phospho-D-ribosyl)imidazole + H2O -> 4-Amino-5-hydroxymethyl-2-methylpyrimidine + Glycolaldehyde + 0.5 O2 + Phosphate  (cytosol)
   Genes: CLOINNGCF_009874195_06320

Purine metabolism (De novo)
1. Phosphoribosylaminoimidazole carboxylase  ATP dependent (AIRC1)
   5-amino-1-(5-phospho-D-ribosyl)imidazole + ATP + CO2 + H2O -> 5-amino-1-(5-phospho-D-ribosyl)imidazole-4-carboxylate + ADP + 2 H+ + Phosphate  (cytosol)
   Genes: CLOINNGCF_009874195_14490
2. Phosphoribosylamine---glycine ligase (PPRGL), EC 6.3.4.13
   ATP + Glycine + 5-Phospho-beta-D-ribosylamine <-> ADP + N1-(5-Phospho-D-ribosyl)glycinamide + H+ + Phosphate  (cytosol)
   Genes: CLOINNGCF_009874195_10070

IMP Biosynthesis
1. Phosphoribosylaminoimidazole carboxylase (AIRCr), EC 4.1.1.21
   5-amino-1-(5-phospho-D-ribosyl)imidazole + CO2 <-> 5-amino-1-(5-phospho-D-ribosyl)imidazole-4-carboxylate + H+  (cytosol)
   Genes: CLOINNGCF_009874195_14490

Stickland Reaction
1. D-alanine transaminase (ALATA_D), EC 2.6.1.21
   2-Oxoglutarate + D-Alanine <-> D-Glutamate + Pyruvate  (cytosol)
   Genes: CLOINNGCF_009874195_14365 or CLOINNGCF_009874195_18280
2. OIVD2E
   (S)-3-Methyl-2-oxopentanoate + CoA + 4 H+ + NAD+ -> CO2 + 2-methylbutanoyl-CoA + NADH  (cytosol)

Vitamin B12 and protoheme metabolism
1. SAMU3
   S-Adenosyl-L-methionine + 7 H+ + Uroporphyrinogen III -> S-Adenosyl-L-homocysteine + Precorrin-1  (cytosol)
   Genes: CLOINNGCF_009874195_05575
2. ALMPC
   S-Adenosyl-L-methionine + Precorrin-1 -> S-Adenosyl-L-homocysteine + Dihydrosirohydrochlorin + 8 H+  (cytosol)
   Genes: CLOINNGCF_009874195_05575

beta-Alanine metabolism
1. Nalpha-(beta-alanyl)-L-histidine hydrolase IR (NBAHH_ir)
   L-Carnosine + H2O -> Beta-Alanine + L-Histidine  (cytosol)
   Genes: CLOINNGCF_009874195_12165
2. B alanine pyruvate aminotransferase (APATr), EC 2.6.1.18
   Beta-Alanine + Pyruvate <-> L-Alanine + Malonate semialdehyde  (cytosol)

Cofactor and Prosthetic Group Biosynthesis, Pantothenate and CoA Biosynthesis
1. ATP:pantetheine-4'-phosphate adenylyltransferase (APPAT), EC 2.7.7.3
   ATP + H+ + Pantetheine 4'-phosphate -> Dephospho-CoA + Diphosphate  (cytosol)
   Genes: CLOINNGCF_009874195_15285

Aromatic Compound degradation
1. Benzoate CoA ligase (BCOALIG), EC 6.2.1.25
   ATP + Benzoate + CoA + 4 H+ -> AMP + Benzoyl-CoA + Diphosphate  (cytosol)
2. Benzoylsuccinyl-CoA thiolase (BSCT)
   CoA + 4 H+ + O-Succinylbenzoyl-CoA <-> Benzoyl-CoA + Succinyl-CoA  (cytosol)

Lysine degradation
1. BUTCT2
   Acetoacetate + Butanoyl-CoA -> Acetoacetyl-CoA + Butyrate (n-C4:0)  (cytosol)

ROS Detoxification
1. Catalase (CAT), EC 1.11.1.21, 1.11.1.6
   2 Hydrogen peroxide -> 2 H2O + O2  (cytosol)
   Genes: CLOINNGCF_009874195_19695
2. Superoxide dismutase (SPODM), EC 1.15.1.1
   2 H+ + 2 Superoxide anion -> Hydrogen peroxide + O2  (cytosol)
   Genes: CLOINNGCF_009874195_20010

Redox Metabolism
1. CMCBTFL
   Carboxymycobactin T (R=8 carbon, final carbon is carboxyl group) [cytosol] + Iron (Fe3+) [extracellular space] -> Iron(III) chelated carboxymycobactin T (R=8 carbon, final carbon is carboxyl group) [cytosol]
   Genes: CLOINNGCF_009874195_01645
2. CMCBTFU
   Iron(III) chelated carboxymycobactin T (R=8 carbon, final carbon is carboxyl group) -> Carboxymycobactin T (R=8 carbon, final carbon is carboxyl group) + Iron (Fe3+) + H+  (cytosol)
   Genes: CLOINNGCF_009874195_01645

Folate biosynthesis
1. Dihydroneopterin aldolase (DHNPA)
   Dihydroneopterin -> 2 Amino 4 hydroxy 6 hydroxymethyl 7 8 dihydropteridine + Glycolaldehyde  (cytosol)
2. Dihydropteroate synthase (DHPS)
   2 Amino 4 hydroxy 6 hydroxymethyl 7 8 dihydropteridine + 4-Aminobenzoate -> Dihydropteroate + H2O  (cytosol)

Energy Metabolism
1. Menaquinone:FAD oxidoreductase (FADMQOR)
   FADH2 + Menaquinone 8 -> FAD + Menaquinol 8  (cytosol)
   Genes: CLOINNGCF_009874195_20245

Transport, solvent extrusion
1. Formaldehyde extrusion  pp (FALDtpp2)
   Formaldehyde [cytosol] + H+ [periplasm] -> Formaldehyde [periplasm] + H+ [cytosol]
   Genes: CLOINNGCF_009874195_20450

Phosphate and sulfur
1. FMN dependent monooxygenase  ethanesulfonate (FDMO1)
   Ethanesulfonate + Flavin mononucleotide reduced C17H21N4O9P + O2 -> Acetaldehyde + FMN C17H19N4O9P + H2O + H+ + Sulfite  (cytosol)
2. FMN dependent monooxygenase  sulfoacetate (FDMO5_1)
   Flavin mononucleotide reduced C17H21N4O9P + O2 + Sulfoacetate -> FMN C17H19N4O9P + Glyoxylate + H2O + H+ + Sulfite  (cytosol)

Iron uptake and metabolism
1. Ferripyoverdine complex formation  P putida KT2440 specific (FE3PYOVDL2)
   Iron (Fe3+) + Pyoverdine P putida specific <-> Ferrypyoverdine P putida KT2440 specific  (extracellular space)
   Genes: none (spontaneous)

Membrane bioenergetics
1. FMN reductase  NADPH dependent (FMNRy)
   FMN C17H19N4O9P + H+ + NADPH -> Flavin mononucleotide reduced C17H21N4O9P + NADP+  (cytosol)
   Genes: CLOINNGCF_009874195_13000

Alternate Carbon source
1. D Galactosamine transport via PEPPyr  periplasm (GALAMPTSpp)
   D Galactosamine C6H13NO5 [periplasm] + Phosphoenolpyruvate [cytosol] -> D Galactosamine 6 phosphate C6H14NO8P [cytosol] + Pyruvate [cytosol]
   Genes: CLOINNGCF_009874195_06955 and CLOINNGCF_009874195_06960 and CLOINNGCF_009874195_16110
2. N Acetyl D Galactosamine 6 phosphate isomerase (GALAM6PISO), EC 5.3.1.-
   D Galactosamine 6 phosphate C6H14NO8P + H2O -> Ammonium + D-Tagatose 6-phosphate  (cytosol)
   Genes: CLOINNGCF_009874195_06965

Putative Transporters
1. 4-aminobutyrate/glutamate antiport (GLUABUTt7)
   4-Aminobutanoate [cytosol] + L-Glutamate [extracellular space] <-> 4-Aminobutanoate [extracellular space] + L-Glutamate [cytosol]
   Genes: CLOINNGCF_009874195_08170

Glyoxylate Metabolism
1. Glycerate kinase (GLYCK), EC 2.7.1.31
   ATP + (R)-Glycerate -> 3-Phospho-D-glycerate + ADP + H+  (cytosol)
   Genes: CLOINNGCF_009874195_02215 or CLOINNGCF_009874195_18455
2. Glycolate dehydrogenase (NAD) (GLYCLTDx), EC 1.1.1.26, 1.1.1.29, 1.1.1.79
   Glyoxylate + H+ + NADH -> Glycolate + NAD+  (cytosol)
   Genes: CLOINNGCF_009874195_07075

Glutathione metabolism
1. Glutathione hydralase (periplasmic) (GTHRDH_syn), EC 3.4.19.13
   Reduced glutathione + H2O -> Cys Gly + L-Glutamate  (cytosol)
   Genes: CLOINNGCF_009874195_17035

Nitrite metabolism
1. Hydroxylamine reductase (HAMR), EC 1.7.1.10, 1.7.99.1
   2 H+ + Hydroxylamine + NADH <-> H2O + NAD+ + Ammonium  (cytosol)
   Genes: CLOINNGCF_009874195_04265

Glyoxylate and dicarboxylate metabolism
1. (3R)-3-Hydroxybutanoyl-CoA hydro-lyase (HBCHLR), EC 4.2.1.55
   (R)-3-Hydroxybutyryl-CoA <-> Crotonoyl-CoA + H2O  (cytosol)
   Genes: CLOINNGCF_009874195_20235
2. Serine-glyoxilate aminotransferase (SPT_syn), EC 2.6.1.45
   Glyoxylate + L-Serine <-> Glycine + Hydroxypyruvate  (cytosol)
   Genes: CLOINNGCF_009874195_19185

Citrate cycle (TCA cycle)
1. Isocitrate dehydrogenase (NAD) (ICDHx), EC 1.1.1.286, 1.1.1.41
   Isocitrate + NAD+ <-> 2-Oxoglutarate + CO2 + NADH  (cytosol)
   Genes: CLOINNGCF_009874195_02865

Amino acid metabolism: Valine, Leucine and Isoleucine biosynthesis
1. Ketol-acid reductoisomerase (KARI_1)
   (S)-2-Aceto-2-hydroxybutanoate -> (R)-3-Hydroxy-3-methyl-2-oxopentanoate  (cytosol)
   Genes: CLOINNGCF_009874195_15815
2. Ketol-acid reductoisomerase, (R)-2,3-Dihydroxy-3-methylpentanoate forming (KARI_23dhmp_1)
   (R)-3-Hydroxy-3-methyl-2-oxopentanoate + H+ + NADPH -> (R)-2,3-Dihydroxy-3-methylpentanoate + NADP+  (cytosol)
   Genes: CLOINNGCF_009874195_15815

Terpenoid backbone biosynthesis
1. MECDPDH4E
   2-C-methyl-D-erythritol 2,4-cyclodiphosphate + Reduced ferredoxin + H+ <-> Oxidized ferredoxin + 1-hydroxy-2-methyl-2-(E)-butenyl 4-diphosphate + H2O  (cytosol)
   Genes: CLOINNGCF_009874195_14690

Methylglyoxal Metabolism
1. Methylglyoxal synthase (MGSA), EC 4.2.3.3
   Dihydroxyacetone phosphate -> Methylglyoxal + Phosphate  (cytosol)
   Genes: none (spontaneous)

Inositol phosphate metabolism
1. Myo Inositol 1 phosphate synthase (MI1PS), EC 5.5.1.4
   D-Glucose 6-phosphate -> 1D-myo-Inositol 1-phosphate  (cytosol)

Mannitol Metabolism
1. Mannitol dehydrogenase (fructose) (MNLDH2), EC 1.1.1.11, 1.1.1.67
   D-Mannitol + NAD+ -> D-Fructose + H+ + NADH  (cytosol)
   Genes: CLOINNGCF_009874195_13355
2. Mannitol dehydrogenase (MNLDHr), EC 1.1.1.255
   D-Mannitol + NAD+ <-> H+ + D-Mannose + NADH  (cytosol)
   Genes: CLOINNGCF_009874195_13355

Alanine, aspartate and glutamate metabolism
1. MSADC
   H+ + Malonate semialdehyde <-> Acetaldehyde + CO2  (cytosol)
2. Serine-pyruvate aminotransferase (SPTc), EC 2.6.1.51
   Pyruvate + L-Serine -> L-Alanine + Hydroxypyruvate  (cytosol)
   Genes: CLOINNGCF_009874195_19185

Sulfur metabolism
1. Metanesulfonate reductase  NADPH2 (MSULR), EC 1.8.2.2
   Methanethiol + 3 H2O + 3 NADP+ <-> 4 H+ + Methanesulfonate + 3 NADPH  (cytosol)

Cofactor biosynthesis: Folate biosynthesis
1. 5, 10 methylenetetrahydrofolate reductase NADPH (MTHFR3_1), EC 1.5.1.20
   2 H+ + 5,10-Methylenetetrahydrofolate + NADPH -> 5-Methyltetrahydrofolate + NADP+  (cytosol)
   Genes: CLOINNGCF_009874195_01395

Nitrogen metabolism
1. Ferredoxin-nitrate reductase (NAR_syn), EC 1.7.7.2
   2 Reduced ferredoxin + 2 H+ + Nitrate -> 2 Oxidized ferredoxin + H2O + Nitrite  (cytosol)
2. Nitrite Reductase (NADPH) (NTRIR2y), EC 1.7.1.4
   5 H+ + 3 NADPH + Nitrite -> 2 H2O + 3 NADP+ + Ammonium  (cytosol)
   Genes: CLOINNGCF_009874195_04495

Other
1. Ammomnium proton dissociation (NH3c)
   H+ + Ammonia <-> Ammonium  (cytosol)
   Genes: none (spontaneous)

Biomass and maintenance functions
1. Nucleoside-triphosphatase (ATP) (NTP1), EC 3.6.1.15, 3.6.1.3, 3.6.1.5, 3.6.1.8, 3.6.3.1, 3.6.3.10, 3.6.3.11, 3.6.3.12, 3.6.3.14, 3.6.3.15, 3.6.3.16, 3.6.3.17, 3.6.3.18, 3.6.3.19, 3.6.3.2, 3.6.3.20, 3.6.3.21, 3.6.3.22, 3.6.3.23, 3.6.3.24, 3.6.3.25, 3.6.3.26, 3.6.3.27, 3.6.3.28, 3.6.3.29, 3.6.3.3, 3.6.3.30, 3.6.3.31, 3.6.3.32, 3.6.3.33, 3.6.3.34, 3.6.3.35, 3.6.3.36, 3.6.3.37, 3.6.3.38, 3.6.3.39, 3.6.3.4, 3.6.3.40, 3.6.3.41, 3.6.3.42, 3.6.3.43, 3.6.3.44, 3.6.3.46, 3.6.3.47, 3.6.3.48, 3.6.3.49, 3.6.3.5, 3.6.3.50, 3.6.3.51, 3.6.3.52, 3.6.3.53, 3.6.3.54, 3.6.3.6, 3.6.3.7, 3.6.3.8, 3.6.3.9, 3.6.4.1, 3.6.4.10, 3.6.4.11, 3.6.4.12, 3.6.4.13, 3.6.4.2, 3.6.4.3, 3.6.4.4, 3.6.4.5, 3.6.4.6, 3.6.4.7, 3.6.4.8, 3.6.4.9
   ATP + H2O -> ADP + H+ + Phosphate  (cytosol)
   Genes: CLOINNGCF_009874195_21365
2. ATP maintenance requirement (ATPM), EC 3.6.1.15, 3.6.1.3, 3.6.1.5
   ATP + H2O -> ADP + H+ + Phosphate  (cytosol)

TCA cycle
1. Pyruvate carboxylase (PC), EC 6.4.1.1
   ATP + Bicarbonate + Pyruvate -> ADP + H+ + Oxaloacetate + Phosphate  (cytosol)
   Genes: CLOINNGCF_009874195_20175

Vitamins and Cofactor Biosynthesis
1. Phosphopantothenate-cysteine ligase (PPNCL), EC 6.3.2.5
   D-4'-Phosphopantothenate + CTP + L-Cysteine -> N-((R)-4-Phosphopantothenoyl)-L-cysteine + CDP + H+ + Phosphate  (cytosol)
   Genes: CLOINNGCF_009874195_08490

CoA Biosynthesis
1. 4'-Phosphopantothenate:L-cysteine ligase (PPNCL3), EC 6.3.2.5
   D-4'-Phosphopantothenate + ATP + L-Cysteine -> N-((R)-4-Phosphopantothenoyl)-L-cysteine + AMP + H+ + Diphosphate  (cytosol)
   Genes: CLOINNGCF_009874195_08490

Translation
1. Pseudouridylate synthase (PSUDS)
   Alpha-D-Ribose 5-phosphate + Uracil -> H2O + Pseudouridine 5 phosphate  (cytosol)
   Genes: CLOINNGCF_009874195_02570

Raffinose Metabolism
1. Raffinose hydrolyzing enzyme (RAFH), EC 3.2.1.26
   H2O + Raffinose -> D-Fructose + Melibiose  (cytosol)
   Genes: CLOINNGCF_009874195_14370

Thiamine metabolism
1. Thiamin phosphatase (THMP), EC 3.1.3.2
   H2O + Thiamin monophosphate -> Phosphate + Thiamin  (cytosol)
2. Thiaminase (TMN), EC 3.5.99.2
   H2O + Thiamin -> 4-Amino-5-hydroxymethyl-2-methylpyrimidine + 4-Methyl-5-(2-hydroxyethyl)-thiazole + H+  (cytosol)
   Genes: CLOINNGCF_009874195_01700

Tryptophan metabolism
1. Tryptophan transaminase (TRPTA), EC 2.6.1.27
   2-Oxoglutarate + L-Tryptophan <-> L-Glutamate + Indolepyruvate  (cytosol)
   Genes: CLOINNGCF_009874195_04070

Aminosugar metabolism
1. UDP-N-acetylglucosamine 4-epimerase (UAG4Ei), EC 5.1.3.2, 5.1.3.7
   UDP-N-acetyl-D-glucosamine <-> UDP-N-acetyl-D-galactosamine  (cytosol)

Amino sugar and nucleotide sugar metabolism
1. UAGHD
   H+ + NADH + UDP-N-acetyl-3-O-(1-carboxyvinyl)-D-glucosamine -> NAD+ + UDP-N-acetylmuramate  (cytosol)
   Genes: CLOINNGCF_009874195_20385

Channel-type facilitator
1. Cation Diffusion Facilitator (Cdf) Tcdb:2.A.4.2.3 (r2465_1)
   Zinc [extracellular space] -> Zinc [cytosol]
   Genes: CLOINNGCF_009874195_02195 or CLOINNGCF_009874195_06740 or CLOINNGCF_009874195_15740